AGORA2 Bacillus cereus VD048: Glycolysis/gluconeogenesis
Organism: Bacillus cereus VD048
36 reactions and 69 genes.

1. 6-phospho-beta-glucosidase (6PHBG), EC 3.2.1.86
   H2O + Salicin 6-phosphate -> 2-(Hydroxymethyl)phenol + D-Glucose 6-phosphate  (cytosol)
   Genes: WP_002166559.1 or WP_002034744.1 or IIG_RS22180 or IIG_RS23725

2. alpha-D-Glucose 6-phosphate ketol-isomerase (G6PI), EC 5.3.1.9
   D-Glucose 6-phosphate <-> beta-D-glucose 6-phosphate  (cytosol)
   Genes: WP_002015845.1 or IIG_RS23575

3. beta-D-Glucose 6-phosphate ketol-isomerase (G6PI3), EC 5.3.1.9
   beta-D-glucose 6-phosphate <-> D-Fructose 6-phosphate  (cytosol)
   Genes: WP_002015845.1 or IIG_RS23575

4. Phosphofructokinase (PFK), EC 2.7.1.11
   ATP + D-Fructose 6-phosphate -> ADP + D-Fructose 1,6-bisphosphate + H+  (cytosol)
   Genes: 1053226.3.294_22.peg

5. Fructose-Bisphosphate Aldolase (FBA), EC 4.1.2.13
   D-Fructose 1,6-bisphosphate <-> Dihydroxyacetone phosphate + Glyceraldehyde 3-phosphate  (cytosol)
   Genes: 1053226.3.4436_5.peg

6. Triose-Phosphate Isomerase (TPI), EC 5.3.1.1
   Dihydroxyacetone phosphate <-> Glyceraldehyde 3-phosphate  (cytosol)
   Genes: 1053226.3.4640_45.peg

7. glyceraldehyde-3-phosphate dehydrogenase (NADP+) irreversible (D_GLY3PRi)
   Glyceraldehyde 3-phosphate + H2O + NADP+ -> 3-Phospho-D-glycerate + 2 H+ + NADPH  (cytosol)
   Genes: IIG_RS19725

8. Phosphoglycerate Kinase (PGK), EC 2.7.2.3
   3-Phospho-D-glycerate + ATP <-> 3-Phospho-D-glyceroyl phosphate + ADP  (cytosol)
   Genes: 1053226.3.4639_30.peg

9. Diphosphoglyceromutase (DPGM), EC 5.4.2.4
   3-Phospho-D-glyceroyl phosphate <-> 2,3-bisphosphonato-D-glycerate(5-) + H+  (cytosol)
   Genes: IIG_RS03095

10. Glyceraldehyde-3-Phosphate Dehydrogenase (GAPD), EC 1.2.1.12, 1.2.1.59
   Glyceraldehyde 3-phosphate + NAD+ + phosphate <-> 3-Phospho-D-glyceroyl phosphate + H+ + NADH  (cytosol)
   Genes: 1053226.3.4638_11.peg

11. D-Glyceraldehyde-3-phosphate:NADP+ oxidoreductase(phosphorylating) (GAPD_NADP), EC 1.2.1.13, 1.2.1.59
   Glyceraldehyde 3-phosphate + NADP+ + phosphate <-> 3-Phospho-D-glyceroyl phosphate + H+ + NADPH  (cytosol)
   Genes: 1053226.3.311_15.peg or 1053226.3.4095_12.peg

12. Phosphoglycerate Mutase (PGM), EC 5.4.2.1, 5.4.2.11, 5.4.2.12
   D-Glycerate 2-phosphate <-> 3-Phospho-D-glycerate  (cytosol)
   Genes: 1053226.3.2497_33.peg or 1053226.3.4641_34.peg

13. Fructose-Bisphosphatase (FBP), EC 3.1.3.11
   D-Fructose 1,6-bisphosphate + H2O -> D-Fructose 6-phosphate + phosphate  (cytosol)
   Genes: 1053226.3.4439_10.peg or 1053226.3.4794_10.peg

14. Glucose-6-Phosphate Isomerase (PGI), EC 5.3.1.9
   D-Glucose 6-phosphate <-> D-Fructose 6-phosphate  (cytosol)
   Genes: 1053226.3.4856_27.peg

15. Phosphoglucomutase (PGMT), EC 5.4.2.2, 5.4.2.5, 5.4.2.8
   D-Glucose 1-phosphate <-> D-Glucose 6-phosphate  (cytosol)
   Genes: WP_002166533.1

16. Salicin 6 phosphate glucohydrolase (6PHBG2), EC 3.2.1.86
   H2O + Salicin 6-phosphate -> 2-(Hydroxymethyl)phenol + beta-D-glucose 6-phosphate  (cytosol)
   Genes: (IIG_RS23725 or WP_002034744.1 or WP_002166559.1 or IIG_RS22180) or (IIG_RS23725 or IIG_RS22180 or WP_002166559.1 or WP_002034744.1)

17. Arbutin 6-phosphate glucohydrolase (AB6PGH), EC 3.2.1.86
   Arbutin 6-phosphate + H2O -> D-Glucose 6-phosphate + Hydroquinone  (cytosol)
   Genes: IIG_RS23725 or WP_002166559.1 or WP_002034744.1 or IIG_RS22180

18. Arbutin 6-phosphate glucohydrolase (AB6PGH2), EC 3.2.1.86
   Arbutin 6-phosphate + H2O -> beta-D-glucose 6-phosphate + Hydroquinone  (cytosol)
   Genes: (IIG_RS22180 or WP_002034744.1 or WP_002166559.1 or IIG_RS23725) or (WP_002166559.1 or WP_002034744.1 or IIG_RS22180 or IIG_RS23725)

19. alcohol dehydrogenase (ethanol) (ALCD2x), EC 1.1.1.1, 1.1.1.71
   Ethanol + NAD+ <-> Acetaldehyde + H+ + NADH  (cytosol)
   Genes: (IIG_RS13270 or WP_002014240.1 or WP_002165322.1 or IIG_RS02615 or WP_002165894.1 or IIG_RS11185 or WP_002013180.1) or (WP_002013180.1 or WP_002014240.1 or IIG_RS13270 or IIG_RS11185 or WP_002165894.1 or WP_002165322.1 or IIG_RS02615)

20. Aldehyde Dehydrogenase (Acetaldehyde, NAD) (ALDD2x), EC 1.2.1.3, 1.2.1.5
   Acetaldehyde + H2O + NAD+ -> Acetate + 2 H+ + NADH  (cytosol)
   Genes: WP_002012663.1 or WP_002166120.1 or IIG_RS06935 or IIG_RS17550

21. Acetyl Coenzyme A Synthetase (ACS), EC 6.2.1.1
   Acetate + ATP + CoA -> Acetyl-CoA + AMP + Diphosphate  (cytosol)
   Genes: IIG_RS01250

22. pyruvate dehydrogenase (dihydrolipoamide) reversible (PDHbr), EC 2.3.1.12
   S-Acetyldihydrolipoamide + CoA <-> Acetyl-CoA + dihydrolipoamide  (cytosol)
   Genes: IIG_RS04560 or IIG_RS10780

23. pyruvate dehydrogenase (dihydrolipoamide dehydrogenase) (PDHc), EC 1.8.1.4
   dihydrolipoamide + NAD+ -> H+ + lipoamide + NADH  (cytosol)
   Genes: IIG_RS03605 or (IIG_RS04565 or IIG_RS11700) or IIG_RS10785

24. Thiamin diphosphate carboxylase (THMPPC)
   Acetaldehyde + Thiamine diphosphate <-> Hydroxy ethyl Thiamin diphosphate  (cytosol)
   Genes: IIG_RS11445 or IIG_RS11445

25. aldehyde dehydrogenase D glyceraldehyde NAD (ALDD8x)
   D-Glyceraldehyde + H2O + NAD+ -> D-glycerate + 2 H+ + NADH  (cytosol)
   Genes: WP_002166120.1 or WP_002012663.1 or IIG_RS17550 or IIG_RS06935

26. 6-phospho-beta-glucosidase (BGLA1), EC 3.2.1.86
   6-Phospho-beta-D-glucosyl-(1,4)-D-glucose + H2O -> D-Glucose 6-phosphate + D-glucose  (cytosol)
   Genes: (IIG_RS23725 or WP_002034744.1 or WP_002166559.1 or IIG_RS22180) or (IIG_RS22180 or WP_002166559.1 or WP_002034744.1 or IIG_RS23725)

27. Hexokinase (D-Glucose:ATP) (HEX1), EC 2.7.1.1, 2.7.1.2
   ATP + D-glucose -> ADP + D-Glucose 6-phosphate + H+  (cytosol)
   Genes: WP_002012181.1 or IIG_RS03115 or WP_002015139.1

28. Enolase (ENO), EC 4.2.1.11
   D-Glycerate 2-phosphate <-> H2O + Phosphoenolpyruvate  (cytosol)
   Genes: 1053226.3.4642_3.peg

29. Pyruvate Kinase (PYK), EC 2.7.1.40
   ADP + H+ + Phosphoenolpyruvate -> ATP + Pyruvate  (cytosol)
   Genes: 1053226.3.1633_36.peg or 1053226.3.295_36.peg

30. L-Lactate Dehydrogenase (LDH_L), EC 1.1.1.27
   L-lactate + NAD+ <-> H+ + NADH + Pyruvate  (cytosol)
   Genes: (WP_002012312.1 or WP_002015947.1 or WP_002129674.1 or IIG_RS14615 or IIG_RS00130 or IIG_RS23110) or (WP_002015947.1 or WP_002012312.1 or WP_002129674.1 or IIG_RS23110 or IIG_RS00130 or IIG_RS14615)

31. phosphoenolpyruvate synthase (PPS), EC 2.7.9.2
   ATP + H2O + Pyruvate -> AMP + 2 H+ + Phosphoenolpyruvate + phosphate  (cytosol)
   Genes: WP_002165495.1 or IIG_RS09140

32. fructose-1-phosphate kinase (FRUK), EC 2.7.1.56
   ATP + D-Fructose 1-phosphate -> ADP + D-Fructose 1,6-bisphosphate + H+  (cytosol)
   Genes: unknown gene and (IIG_RS06105 or WP_002012183.1 or IIG_RS15085 or WP_002165231.1)

33. glucose-1-phosphate adenylyltransferase (GLGC), EC 2.7.7.27
   ATP + D-Glucose 1-phosphate + H+ -> ADP alpha-D-glucoside(2-) + Diphosphate  (cytosol)
   Genes: (WP_002164867.1 or WP_000057600.1 or IIG_RS00140) and IIG_RS00145

34. ATPD-glucose 6-phosphotransferase (HEXb), EC 2.7.1.1
   ATP + beta D-glucose -> ADP + beta-D-glucose 6-phosphate + H+  (cytosol)
   Genes: WP_002015139.1 or WP_002012181.1 or IIG_RS03115

35. 3-Phospho-D-erythronate hydro-lyase (PEHL)
   3-Phospho-D-erythronate <-> H2O + Phosphoenol-4-deoxy-3-tetrulosonate  (cytosol)
   Genes: WP_002164872.1 or IIG_RS00230

36. Phosphofructokinase (PFK_2), EC 2.7.1.11
   ATP + D-Tagatose 6-phosphate -> ADP + H+ + D-Tagatose 1,6-biphosphate  (cytosol)
   Genes: ((IIG_RS06105 or WP_002012183.1 or WP_002165231.1 or IIG_RS15085) and unknown gene) or IIG_RS01585 or (IIG_RS29865 or WP_002009621.1 or IIG_RS29860) or WP_002130212.1

Genes: WP_002166559.1, WP_002034744.1, IIG_RS22180, IIG_RS23725, IIG_RS01250, IIG_RS13270, WP_002014240.1, WP_002165322.1, IIG_RS02615, WP_002165894.1, IIG_RS11185, WP_002013180.1, WP_002012663.1, WP_002166120.1, IIG_RS06935, IIG_RS17550, IIG_RS03095, IIG_RS19725, 1053226.3.4642_3.peg, 1053226.3.4436_5.peg, 1053226.3.4439_10.peg, 1053226.3.4794_10.peg, IIG_RS06105, WP_002012183.1, IIG_RS15085, WP_002165231.1, WP_002015845.1, IIG_RS23575, 1053226.3.4638_11.peg, 1053226.3.311_15.peg, 1053226.3.4095_12.peg, WP_002164867.1, WP_000057600.1, IIG_RS00140, IIG_RS00145, WP_002012181.1, IIG_RS03115, WP_002015139.1, WP_002012312.1, WP_002015947.1, WP_002129674.1, IIG_RS14615, IIG_RS00130, IIG_RS23110, IIG_RS04560, IIG_RS10780, IIG_RS03605, IIG_RS04565, IIG_RS11700, IIG_RS10785, WP_002164872.1, IIG_RS00230, 1053226.3.294_22.peg, IIG_RS01585, IIG_RS29865, WP_002009621.1, IIG_RS29860, WP_002130212.1, 1053226.3.4856_27.peg, 1053226.3.4639_30.peg, 1053226.3.2497_33.peg, 1053226.3.4641_34.peg, WP_002166533.1, WP_002165495.1, IIG_RS09140, 1053226.3.1633_36.peg, 1053226.3.295_36.peg, IIG_RS11445, 1053226.3.4640_45.peg